One subsystem of KBase model GCF_000953135.1, a genome-scale metabolic model of Legionella fallonii LLAP-10: 4 reactions and 3 genes.
The model file names no subsystems; reactions are grouped by the subsystem or pathway that their identifiers have in BiGG, VMH, KEGG or MetaCyc, so a group may be only a fragment of its pathway.

1. 1D-myo-Inositol 1-phosphate phosphohydrolase, EC 3.1.3.25
   H2O + Inositol 1-phosphate → Phosphate + L-Inositol  (cytosol)
   Genes: LFA_RS07975

2. 1D-myo-Inositol 4-phosphate phosphohydrolase, EC 3.1.3.25
   H2O + Inositol 4-phosphate → Phosphate + L-Inositol  (cytosol)
   Genes: LFA_RS07975

3. 2,4,6/3,5-Pentahydroxycyclohexanone hydro-lyase, EC 4.2.1.44
   2-Inosose → H2O + DKDI  (cytosol)
   Genes: LFA_RS07495

4. 3D-(3,5/4)-Trihydroxycyclohexane-1,2-dione acylhydrolase (decyclizing), EC 3.7.1.-, 3.7.1.22
   H2O + DKDI → H+ + 5-Deoxy glucuronic acid  (cytosol)
   Genes: LFA_RS07500

Genes: LFA_RS07975, LFA_RS07495, LFA_RS07500

Subsystem: Inositol phosphate metabolism